A KEGG organism pathway
Organism: Bacillus thuringiensis serovar finitimus YBT-020 (Prokaryotes > Bacteria > Bacilli > Bacillus)
Derived from the reference map by orthology, which does not show that the pathway is active here.

Reactions:
- 1-Hydroxymethylnaphthalene => 1-Naphthaldehyde. 1-Hydroxymethylnaphthalene + NAD+ <=> 1-Naphthaldehyde + NADH + H+ (R06917, EC 1.1.1.1). Catalysed by S-(hydroxymethyl)glutathione dehydrogenase / alcohol dehydrogenase: YBT020_15475; acetaldehyde dehydrogenase / alcohol dehydrogenase: YBT020_21530; alcohol dehydrogenase, propanol-preferring: YBT020_11610.
- (2-Naphthyl)methanol => 2-Naphthaldehyde. (2-Naphthyl)methanol + NAD+ <=> 2-Naphthaldehyde + NADH + H+ (R06927, EC 1.1.1.1). Catalysed by S-(hydroxymethyl)glutathione dehydrogenase / alcohol dehydrogenase: YBT020_15475; acetaldehyde dehydrogenase / alcohol dehydrogenase: YBT020_21530; alcohol dehydrogenase, propanol-preferring: YBT020_11610.

The pathway described above: Naphthalene degradation - Bacillus thuringiensis serovar finitimus YBT-020
KEGG pathway btf00626
Class: Metabolism > Xenobiotics biodegradation and metabolism
